blankName (saracardoso/Metabolic_Models): Pyruvate metabolism
Organism: Homo sapiens
33 reactions and 47 genes.

1. MAR01568, EC 1.2.1.4, 1.2.1.5
   acetaldehyde + H2O + NAD+ → acetate + 2 H+ + NADH  (cytosol)
   Genes: ALDH3B1 or ALDH3A1 or ALDH3B2 or ALDH1A3
   Evidence: PMID 11790142, 2060039, 2549038, 4387261, 8155713, 8328987 Closed in the default model.

2. MAR04087, EC 1.1.1.38, 1.1.1.39
   malate + NAD+ → CO2 + NADH + pyruvate  (mitochondria)
   Genes: ME2 or ME3
   Evidence: PMID 15989682, 16171388, 4407365, 4778267, 7757881, 8106447 Closed in the default model.

3. MAR04143, EC 6.4.1.1
   ATP + HCO3- + pyruvate → ADP + H+ + OAA + Pi  (mitochondria)
   Genes: PC
   Evidence: PMID 12437512, 7918683

4. MAR04103, EC 4.1.1.32
   GTP + OAA → CO2 + GDP + PEP  (mitochondria)
   Genes: PCK2
   Evidence: PMID 11851336, 14505680, 728402, 8325643, 8645161 Closed in the default model.

5. MAR04280, EC 1.1.1.27
   H+ + NADH + pyruvate ⇌ L-lactate + NAD+  (mitochondria)
   Genes: LDHB or LDHA or UEVLD or LDHC or LDHAL6A or LDHAL6B
   Evidence: PMID 12042361, 17045662, 7449128, 9927705, 18253497

6. MAR04089, EC 1.1.1.38, 1.1.1.40
   malate + NADP+ → CO2 + NADPH + pyruvate  (cytosol)
   Genes: RWDD2A or ME1
   Evidence: PMID 15989682, 16171388, 1935931, 4407365, 4778267, 7757881, 8106447 Closed in the default model.

7. MAR08512, EC 1.1.2.4
   D-lactate + NAD+ ⇌ H+ + NADH + pyruvate  (cytosol)
   Genes: LDHD

8. MAR04091, EC 1.1.1.38, 1.1.1.40
   malate + NADP+ → CO2 + NADPH + pyruvate  (mitochondria)
   Genes: ME2 or ME3
   Evidence: PMID 15989682, 16171388, 1935931, 4407365, 4778267, 7757881, 8106447 Closed in the default model.

9. MAR04093, EC 3.1.2.1
   acetyl-CoA + H2O → acetate + CoA + H+  (cytosol)
   Genes: ACOT12
   Evidence: PMID 11322891, 12545200, 16951743, 34392, 6151837, 7696329 Closed in the default model.

10. MAR04095, EC 3.1.2.1
   acetyl-CoA + H2O → acetate + CoA + H+  (mitochondria)
   Genes: ACOT12
   Evidence: PMID 11322891, 12545200, 16951743, 34392, 6151837, 7696329 Closed in the default model.

11. MAR04101, EC 4.1.1.32
   GTP + OAA → CO2 + GDP + PEP  (cytosol)
   Genes: PCK1
   Evidence: PMID 11851336, 14505680, 728402, 8325643, 8645161 Closed in the default model.

12. MAR04193, EC 2.7.1.40
   CDP + H+ + PEP → CTP + pyruvate  (cytosol)
   Genes: PKM or PKLR
   Evidence: PMID 1009117, 7154942

13. MAR08498
   acetone + H+ + NADPH + O2 → H2O + hydroxyacetone + NADP+  (cytosol)
   Genes: CYP2E1 Closed in the default model.

14. MAR08499
   H+ + hydroxyacetone + NADPH + O2 → 2 H2O + methylglyoxal + NADP+  (cytosol)
   Genes: CYP2E1 Closed in the default model.

15. MAR03853, EC 4.4.1.5
   GSH + methylglyoxal → (R)-S-lactoylglutathione  (cytosol)
   Genes: GLO1 or GLOD4

16. MAR03857, EC 3.1.2.6
   (R)-S-lactoylglutathione + H2O → D-lactate + GSH + H+  (cytosol)
   Genes: HAGH or HAGHL

17. MAR03859, EC 1.1.2.4
   D-lactate [cytosol] + 2 ferricytochrome C [mitochondria] → 2 ferrocytochrome C [mitochondria] + 2 H+ [cytosol] + pyruvate [cytosol]
   Genes: LDHD or CYB5D1 Closed in the default model.

18. MAR08502, EC 1.1.1.1
   (R)-S-lactoylglutathione + H+ + NADH ⇌ D-lactaldehyde + GSH + NAD+  (cytosol)
   Genes: ADHFE1 or ADH6 or ADH1A or ADH7 or ADH1B or ADH5 or ADH4 or ADH1C

19. MAR08504, EC 1.2.1.3
   D-lactaldehyde + H2O + NAD+ → D-lactate + 2 H+ + NADH  (cytosol)
   Genes: ALDH3A2 or ALDH2 or ALDH1B1 or ALDH9A1 or ALDH7A1 Closed in the default model.

20. MAR08509, EC 1.1.1.21, 1.1.1.2
   D-lactaldehyde + H+ + NADPH → NADP+ + propane-1,2-diol  (cytosol)
   Genes: AKR7A2 or AKR1B1 or AKR1A1

21. MAR08507
   NAD+ + propane-1,2-diol → D-lactaldehyde + H+ + NADH  (cytosol)
   Genes: ADHFE1 or ADH6 or PTGR3 or ADH1A or ADH7 or ADH1B or ADH5 or ADH4 or ADH1C Closed in the default model.

22. MAR08508
   NAD+ + propane-1,2-diol → H+ + lactaldehyde + NADH  (cytosol)
   Genes: ADHFE1 or ADH6 or PTGR3 or ADH1A or ADH7 or ADH1B or ADH5 or ADH4 or ADH1C Closed in the default model.

23. MAR03855, EC 1.1.1.21
   H+ + lactaldehyde + NADPH → NADP+ + propane-1,2-diol  (cytosol)
   Genes: AKR1B1 or AKR1B10 Closed in the default model.

24. MAR08503, EC 1.2.1.4, 1.2.1.5
   H2O + lactaldehyde + NAD+ → 2 H+ + L-lactate + NADH  (cytosol)
   Genes: ALDH3B1 or ALDH3A2 or ALDH3A1 or ALDH3B2 or ALDH9A1 or ALDH7A1 or ALDH1A3 Closed in the default model.

25. MAR08514, EC 1.1.2.4
   2 ferricytochrome C [mitochondria] + L-lactate [cytosol] → 2 ferrocytochrome C [mitochondria] + 2 H+ [cytosol] + pyruvate [cytosol]
   Genes: LDHD or CYB5D1 Closed in the default model.

26. MAR03854, EC 1.1.1.21
   H+ + methylglyoxal + NADH → lactaldehyde + NAD+  (cytosol)
   Genes: AKR1B1 or AKR1B10 Closed in the default model.

27. MAR08497, EC 1.1.1.21, 1.1.1.2
   H+ + methylglyoxal + NADPH → hydroxyacetone + NADP+  (cytosol)
   Genes: AKR7A2 or AKR1B1 or AKR1A1 Closed in the default model.

28. MAR08500, EC 1.1.1.21, 1.1.1.2
   H+ + hydroxyacetone + NADPH → NADP+ + propane-1,2-diol  (cytosol)
   Genes: AKR7A2 or AKR1B1 or AKR1A1 Closed in the default model.

29. MAR08501, EC 1.1.1.79, 1.1.1.81
   H+ + methylglyoxal + NADPH → D-lactaldehyde + NADP+  (cytosol)
   Genes: GRHPR

30. MAR08506, EC 1.2.1.3
   H2O + lactaldehyde + NAD+ → 2 H+ + L-lactate + NADH  (mitochondria)
   Genes: ALDH3A2 or ALDH2 or ALDH1B1 or ALDH9A1 or ALDH7A1 Closed in the default model.

31. MAR08511, EC 3.1.2.6
   (R)-S-lactoylglutathione + H2O → D-lactate + GSH + H+  (mitochondria)
   Genes: HAGH or HAGHL

32. MAR08516
   DHAP → methylglyoxal + Pi  (cytosol)
   Genes: AUH Closed in the default model.

33. MAR08517, EC 4.2.3.3
   GAP → methylglyoxal + Pi  (cytosol) Closed in the default model.

Genes: ALDH3B1, ALDH3A1, ALDH3B2, ALDH1A3, GLO1, GLOD4, AKR1B1, AKR1B10, HAGH, HAGHL, LDHD, CYB5D1, ME2, ME3, RWDD2A, ME1, ACOT12, PCK1, PCK2, PC, PKM, PKLR, AKR7A2, AKR1A1, CYP2E1, GRHPR, ADHFE1, ADH6, ADH1A, ADH7, ADH1B, ADH5, ADH4, ADH1C, ALDH3A2, ALDH9A1, ALDH7A1, ALDH2, ALDH1B1, PTGR3, AUH, LDHB, LDHA, UEVLD, LDHC, LDHAL6A, LDHAL6B